Fatty acid synthesis in Escherichia coli DEC12E
Subsystem of AGORA2 Escherichia coli DEC12E, a genome-scale metabolic model of Escherichia coli DEC12E, version 2.01. It holds 133 reactions and 13 genes.

1. 10-methyl-trans-undec-2-enoyl-ACPNAD+ oxidoreductase (A-specific), EC 1.3.1.9
   10-methyl-trans-undec-2-enoyl-ACP + H+ + NADH => 10-methyl-undecanoyl-ACP + NAD+  (cytosol)
   Genes: BE06_RS06810

2. 10-methyl-undecanoyl-ACPmalonyl-[acyl-carrier-protein] C-acyltransferase (decarboxylating), EC 2.3.1.41
   10-methyl-undecanoyl-ACP + H+ + Malonyl-[acyl-carrier protein] => 12-methyl-3-oxo-tridecanoyl-ACP + acyl carrier protein + CO2  (cytosol)
   Genes: BE06_RS05620 and BE06_RS05600

3. 12-methyl-3-oxo-tridecanoyl-ACPNADP+ oxidoreductase, EC 1.1.1.100
   12-methyl-3-oxo-tridecanoyl-ACP + H+ + NADPH <=> 12-methyl-3-hydroxy-tridecanoyl-ACP + NADP+  (cytosol)
   Genes: BE06_RS25285 or BE06_RS05610

4. Fatty-acyl-ACP synthase (n-C14:0ACP), reversed
   acyl carrier protein + CO2 + H2O + Myristoyl-ACP (n-C14:0ACP) + 2 NADP+ => Dodecanoyl-ACP (n-C12:0ACP) + 3 H+ + Malonyl-[acyl-carrier protein] + 2 NADPH  (cytosol)

5. 3-oxoacyl-[acyl-carrier-protein] synthase (n-C14:0), EC 2.3.1.41
   Dodecanoyl-ACP (n-C12:0ACP) + H+ + Malonyl-[acyl-carrier protein] => 3-Oxotetradecanoyl-[acyl-carrier protein] + acyl carrier protein + CO2  (cytosol)
   Genes: (BE06_RS05620 and BE06_RS05600) or BE06_RS14475

6. 3-oxoacyl-[acyl-carrier-protein] reductase (n-C14:0), EC 1.1.1.100
   3-Oxotetradecanoyl-[acyl-carrier protein] + H+ + NADPH <=> (R)-3-Hydroxytetradecanoyl-[acyl-carrier protein] + NADP+  (cytosol)
   Genes: BE06_RS25285 or BE06_RS05610

7. 3-hydroxyacyl-[acyl-carrier-protein] dehydratase (n-C14:0), EC 4.2.1.59
   (R)-3-Hydroxytetradecanoyl-[acyl-carrier protein] => H2O + trans-Tetradec-2-enoyl-[acyl-carrier protein]  (cytosol)

8. enoyl-[acyl-carrier-protein] reductase (NADH) (n-C14:0), EC 1.3.1.9
   H+ + NADH + trans-Tetradec-2-enoyl-[acyl-carrier protein] => Myristoyl-ACP (n-C14:0ACP) + NAD+  (cytosol)
   Genes: BE06_RS06810

9. 3-oxoacyl-[acyl-carrier-protein] synthase (n-C16:0), EC 2.3.1.41
   H+ + Malonyl-[acyl-carrier protein] + Myristoyl-ACP (n-C14:0ACP) => 3-Oxohexadecanoyl-[acyl-carrier protein] + acyl carrier protein + CO2  (cytosol)
   Genes: (BE06_RS05620 and BE06_RS05600) or BE06_RS14475

10. 3-oxoacyl-[acyl-carrier-protein] reductase (n-C16:0), EC 1.1.1.100
   3-Oxohexadecanoyl-[acyl-carrier protein] + H+ + NADPH <=> R-3-hydroxypalmitoyl-[acyl-carrier protein] + NADP+  (cytosol)
   Genes: BE06_RS05610 or BE06_RS25285

11. 3-hydroxyacyl-[acyl-carrier-protein] dehydratase (n-C16:0), EC 4.2.1.59
   R-3-hydroxypalmitoyl-[acyl-carrier protein] => H2O + trans-Hexadec-2-enoyl-[acyl-carrier protein]  (cytosol)

12. enoyl-[acyl-carrier-protein] reductase (NADH) (n-C16:0), EC 1.3.1.9
   H+ + NADH + trans-Hexadec-2-enoyl-[acyl-carrier protein] => NAD+ + Palmitoyl-ACP (n-C16:0ACP)  (cytosol)
   Genes: BE06_RS06810

13. 3-oxoacyl-[acyl-carrier-protein] synthase (n-C18:0), EC 2.3.1.41
   H+ + Malonyl-[acyl-carrier protein] + Palmitoyl-ACP (n-C16:0ACP) => 3-Oxooctadecanoyl-[acyl-carrier protein] + acyl carrier protein + CO2  (cytosol)
   Genes: BE06_RS05620 and BE06_RS05600

14. 3-oxoacyl-[acyl-carrier-protein] reductase (n-C18:0), EC 1.1.1.100
   3-Oxooctadecanoyl-[acyl-carrier protein] + H+ + NADPH <=> (R)-3-Hydroxyoctadecanoyl-[acyl-carrier protein] + NADP+  (cytosol)
   Genes: BE06_RS05610 or BE06_RS25285

15. 3-hydroxyacyl-[acyl-carrier-protein] dehydratase (n-C18:0), EC 4.2.1.59
   (R)-3-Hydroxyoctadecanoyl-[acyl-carrier protein] => H2O + trans-octadec-2-enoyl-[acyl-carrier protein]  (cytosol)

16. enoyl-[acyl-carrier-protein] reductase (NADH) (n-C18:0), EC 1.3.1.9
   H+ + NADH + trans-octadec-2-enoyl-[acyl-carrier protein] => NAD+ + Octadecanoyl-ACP (n-C18:0ACP)  (cytosol)
   Genes: BE06_RS06810

17. 3-oxoacyl-[acyl-carrier-protein] synthase (n-C10:0), EC 2.3.1.41
   H+ + Malonyl-[acyl-carrier protein] + Octanoyl-ACP (n-C8:0ACP) => 3-Oxodecanoyl-[acyl-carrier protein] + acyl carrier protein + CO2  (cytosol)
   Genes: (BE06_RS05600 and BE06_RS05620) or BE06_RS14475

18. 3-oxoacyl-[acyl-carrier-protein] reductase (n-C10:0), EC 1.1.1.100
   3-Oxodecanoyl-[acyl-carrier protein] + H+ + NADPH <=> (R)-3-Hydroxydecanoyl-[acyl-carrier protein] + NADP+  (cytosol)
   Genes: BE06_RS05610 or BE06_RS25285

19. 3-hydroxyacyl-[acyl-carrier-protein] dehydratase (n-C10:0), EC 4.2.1.59
   (R)-3-Hydroxydecanoyl-[acyl-carrier protein] => H2O + trans-Dec-2-enoyl-[acyl-carrier protein]  (cytosol)

20. enoyl-[acyl-carrier-protein] reductase (NADH) (n-C10:0), EC 1.3.1.9
   H+ + NADH + trans-Dec-2-enoyl-[acyl-carrier protein] => Decanoyl-ACP (n-C10:0ACP) + NAD+  (cytosol)
   Genes: BE06_RS06810

21. 3-oxoacyl-[acyl-carrier-protein] synthase (n-C12:0), EC 2.3.1.41
   Decanoyl-ACP (n-C10:0ACP) + H+ + Malonyl-[acyl-carrier protein] => 3-Oxododecanoyl-[acyl-carrier protein] + acyl carrier protein + CO2  (cytosol)
   Genes: (BE06_RS05600 and BE06_RS05620) or BE06_RS14475

22. 3-oxoacyl-[acyl-carrier-protein] reductase (n-C12:0), EC 1.1.1.100
   3-Oxododecanoyl-[acyl-carrier protein] + H+ + NADPH <=> (R)-3-Hydroxydodecanoyl-[acyl-carrier protein] + NADP+  (cytosol)
   Genes: BE06_RS05610 or BE06_RS25285

23. 3-hydroxyacyl-[acyl-carrier-protein] dehydratase (n-C12:0), EC 4.2.1.59
   (R)-3-Hydroxydodecanoyl-[acyl-carrier protein] => H2O + trans-Dodec-2-enoyl-[acyl-carrier protein]  (cytosol)

24. enoyl-[acyl-carrier-protein] reductase (NADH) (n-C12:0), EC 1.3.1.9
   H+ + NADH + trans-Dodec-2-enoyl-[acyl-carrier protein] => Dodecanoyl-ACP (n-C12:0ACP) + NAD+  (cytosol)
   Genes: BE06_RS06810

25. 10-methyl-dodecanoyl-ACPmalonyl-[acyl-carrier-protein] C-acyltransferase (decarboxylating), EC 2.3.1.41
   10-methyl-dodecanoyl-ACP + H+ + Malonyl-[acyl-carrier protein] => 12-methyl-3-oxo-tetra-decanoyl-ACP + acyl carrier protein + CO2  (cytosol)
   Genes: BE06_RS05600 and BE06_RS05620

26. 12-methyl-3-oxo-tetra-decanoyl-ACPNADP+ oxidoreductase, EC 1.1.1.100
   12-methyl-3-oxo-tetra-decanoyl-ACP + H+ + NADPH <=> 12-methyl-3-hydroxy-tetra-decanoyl-ACP + NADP+  (cytosol)
   Genes: BE06_RS25285 or BE06_RS05610

27. 12-methyl-3-hydroxy-tetra-decanoyl-ACP hydro-lyase, EC 4.2.1.59
   12-methyl-3-hydroxy-tetra-decanoyl-ACP => 12-methyl-trans-tetra-dec-2-enoyl-ACP + H2O  (cytosol)

28. 12-methyl-trans-tetra-dec-2-enoyl-ACPNAD+ oxidoreductase (A-specific), EC 1.3.1.9
   12-methyl-trans-tetra-dec-2-enoyl-ACP + H+ + NADH => 12-methyl-tetra-decanoyl-ACP + NAD+  (cytosol)
   Genes: BE06_RS06810

29. 12-methyl-tetra-decanoyl-ACPmalonyl-[acyl-carrier-protein] C-acyltransferase (decarboxylating), EC 2.3.1.41
   12-methyl-tetra-decanoyl-ACP + H+ + Malonyl-[acyl-carrier protein] => 14-methyl-3-oxo-hexa-decanoyl-ACP + acyl carrier protein + CO2  (cytosol)
   Genes: BE06_RS05620 and BE06_RS05600

30. 14-methyl-3-oxo-hexa-decanoyl-ACPNADP+ oxidoreductase, EC 1.1.1.100
   14-methyl-3-oxo-hexa-decanoyl-ACP + H+ + NADPH <=> 14-methyl-3-hydroxy-hexa-decanoyl-ACP + NADP+  (cytosol)
   Genes: BE06_RS25285 or BE06_RS05610

31. 14-methyl-3-hydroxy-hexa-decanoyl-ACP hydro-lyase, EC 4.2.1.59
   14-methyl-3-hydroxy-hexa-decanoyl-ACP => 14-methyl-trans-hexa-dec-2-enoyl-ACP + H2O  (cytosol)

32. 14-methyl-trans-hexa-dec-2-enoyl-ACPNAD+ oxidoreductase (A-specific), EC 1.3.1.9
   14-methyl-trans-hexa-dec-2-enoyl-ACP + H+ + NADH => 14-methyl-hexa-decanoyl-ACP + NAD+  (cytosol)
   Genes: BE06_RS06810

33. 11-methyl-dodecanoyl-ACPmalonyl-[acyl-carrier-protein] C-acyltransferase (decarboxylating), EC 2.3.1.41
   11-methyl-dodecanoyl-ACP + H+ + Malonyl-[acyl-carrier protein] => 13-methyl-3-oxo-tetra-decanoyl-ACP + acyl carrier protein + CO2  (cytosol)
   Genes: BE06_RS05620 and BE06_RS05600

34. 13-methyl-3-oxo-tetra-decanoyl-ACPNADP+ oxidoreductase, EC 1.1.1.100
   13-methyl-3-oxo-tetra-decanoyl-ACP + H+ + NADPH <=> 13-methyl-3-hydroxy-tetra-decanoyl-ACP + NADP+  (cytosol)
   Genes: BE06_RS05610 or BE06_RS25285

35. 13-methyl-3-hydroxy-tetra-decanoyl-ACP hydro-lyase, EC 4.2.1.59
   13-methyl-3-hydroxy-tetra-decanoyl-ACP => 13-methyl-trans-tetra-dec-2-enoyl-ACP + H2O  (cytosol)

36. 13-methyl-trans-tetra-dec-2-enoyl-ACPNAD+ oxidoreductase (A-specific), EC 1.3.1.9
   13-methyl-trans-tetra-dec-2-enoyl-ACP + H+ + NADH => 13-methyl-tetra-decanoyl-ACP + NAD+  (cytosol)
   Genes: BE06_RS06810

37. 13-methyl-tetra-decanoyl-ACPmalonyl-[acyl-carrier-protein] C-acyltransferase (decarboxylating), EC 2.3.1.41
   13-methyl-tetra-decanoyl-ACP + H+ + Malonyl-[acyl-carrier protein] => 15-methyl-3-oxo-hexa-decanoyl-ACP + acyl carrier protein + CO2  (cytosol)
   Genes: BE06_RS05620 and BE06_RS05600

38. 15-methyl-3-oxo-hexa-decanoyl-ACPNADP+ oxidoreductase, EC 1.1.1.100
   15-methyl-3-oxo-hexa-decanoyl-ACP + H+ + NADPH <=> 15-methyl-3-hydroxy-hexa-decanoyl-ACP + NADP+  (cytosol)
   Genes: BE06_RS05610 or BE06_RS25285

39. 15-methyl-3-hydroxy-hexa-decanoyl-ACP hydro-lyase, EC 4.2.1.59
   15-methyl-3-hydroxy-hexa-decanoyl-ACP => 15-methyl-trans-hexa-dec-2-enoyl-ACP + H2O  (cytosol)

40. 15-methyl-trans-hexa-dec-2-enoyl-ACPNAD+ oxidoreductase (A-specific), EC 1.3.1.9
   15-methyl-trans-hexa-dec-2-enoyl-ACP + H+ + NADH => 15-methyl-hexa-decanoyl-ACP + NAD+  (cytosol)
   Genes: BE06_RS06810

41. 12-methyl-tridecanoyl-ACPmalonyl-[acyl-carrier-protein] C-acyltransferase (decarboxylating), EC 2.3.1.41
   12-methyl-tridecanoyl-ACP + H+ + Malonyl-[acyl-carrier protein] => 14-methyl-3-oxo-pentadecanoyl-ACP + acyl carrier protein + CO2  (cytosol)
   Genes: BE06_RS05620 and BE06_RS05600

42. 14-methyl-3-oxo-pentadecanoyl-ACPNADP+ oxidoreductase, EC 1.1.1.100
   14-methyl-3-oxo-pentadecanoyl-ACP + H+ + NADPH <=> 14-methyl-3-hydroxy-pentadecanoyl-ACP + NADP+  (cytosol)
   Genes: BE06_RS25285 or BE06_RS05610

43. 2-methylpropionyl-ACPmalonyl-[acyl-carrier-protein] C-acyltransferase (decarboxylating), EC 2.3.1.41
   2-methylpropionyl-ACP,isobutyryl-ACP + H+ + Malonyl-[acyl-carrier protein] => 4-methyl-3-oxo-pentanoyl-ACP + acyl carrier protein + CO2  (cytosol)
   Genes: BE06_RS05600 and BE06_RS05620

44. 4-methyl-3-oxo-pentanoyl-ACPNADP+ oxidoreductase, EC 1.1.1.100
   4-methyl-3-oxo-pentanoyl-ACP + H+ + NADPH <=> 4-methyl-3-hydroxy-pentanoyl-ACP + NADP+  (cytosol)
   Genes: BE06_RS25285 or BE06_RS05610

45. 3-methylbutanoyl-ACPmalonyl-[acyl-carrier-protein] C-acyltransferase (decarboxylating), EC 2.3.1.41
   3-methylbutanoyl-ACP,isovaleryl-ACP + H+ + Malonyl-[acyl-carrier protein] => 5-methyl-3-oxo-hexanoyl-ACP + acyl carrier protein + CO2  (cytosol)
   Genes: BE06_RS05600 and BE06_RS05620

46. 5-methyl-3-oxo-hexanoyl-ACPNADP+ oxidoreductase, EC 1.1.1.100
   5-methyl-3-oxo-hexanoyl-ACP + H+ + NADPH <=> 5-methyl-3-hydroxy-hexanoyl-ACP + NADP+  (cytosol)
   Genes: BE06_RS05610 or BE06_RS25285

47. 5-methyl-3-hydroxy-hexanoyl-ACP hydro-lyase, EC 4.2.1.59
   5-methyl-3-hydroxy-hexanoyl-ACP => 5-methyl-trans-hex-2-enoyl-ACP + H2O  (cytosol)

48. 5-methyl-trans-hex-2-enoyl-ACPNAD+ oxidoreductase (A-specific), EC 1.3.1.9
   5-methyl-trans-hex-2-enoyl-ACP + H+ + NADH => 5-methyl-hexanoyl-ACP + NAD+  (cytosol)
   Genes: BE06_RS06810

49. 5-methyl-hexanoyl-ACPmalonyl-[acyl-carrier-protein] C-acyltransferase (decarboxylating), EC 2.3.1.41
   5-methyl-hexanoyl-ACP + H+ + Malonyl-[acyl-carrier protein] => 7-methyl-3-oxo-octanoyl-ACP + acyl carrier protein + CO2  (cytosol)
   Genes: BE06_RS05600 and BE06_RS05620

50. 7-methyl-3-oxo-octanoyl-ACPNADP+ oxidoreductase, EC 1.1.1.100
   7-methyl-3-oxo-octanoyl-ACP + H+ + NADPH <=> 7-methyl-3-hydroxy-octanoyl-ACP + NADP+  (cytosol)
   Genes: BE06_RS25285 or BE06_RS05610

51. 7-methyl-3-hydroxy-octanoyl-ACP hydro-lyase, EC 4.2.1.59
   7-methyl-3-hydroxy-octanoyl-ACP => 7-methyl-trans-oct-2-enoyl-ACP + H2O  (cytosol)

52. 7-methyl-trans-oct-2-enoyl-ACPNAD+ oxidoreductase (A-specific), EC 1.3.1.9
   7-methyl-trans-oct-2-enoyl-ACP + H+ + NADH => 7-methyl-octanoyl-ACP + NAD+  (cytosol)
   Genes: BE06_RS06810

53. 7-methyl-octanoyl-ACPmalonyl-[acyl-carrier-protein] C-acyltransferase (decarboxylating), EC 2.3.1.41
   7-methyl-octanoyl-ACP + H+ + Malonyl-[acyl-carrier protein] => 9-methyl-3-oxo-decanoyl-ACP + acyl carrier protein + CO2  (cytosol)
   Genes: BE06_RS05600 and BE06_RS05620

54. 9-methyl-3-oxo-decanoyl-ACPNADP+ oxidoreductase, EC 1.1.1.100
   9-methyl-3-oxo-decanoyl-ACP + H+ + NADPH <=> 9-methyl-3-hydroxy-decanoyl-ACP + NADP+  (cytosol)
   Genes: BE06_RS25285 or BE06_RS05610

55. 9-methyl-3-hydroxy-decanoyl-ACP hydro-lyase, EC 4.2.1.59
   9-methyl-3-hydroxy-decanoyl-ACP => 9-methyl-trans-dec-2-enoyl-ACP + H2O  (cytosol)

56. 9-methyl-trans-dec-2-enoyl-ACPNAD+ oxidoreductase (A-specific), EC 1.3.1.9
   9-methyl-trans-dec-2-enoyl-ACP + H+ + NADH => 9-methyl-decanoyl-ACP + NAD+  (cytosol)
   Genes: BE06_RS06810

57. 9-methyl-decanoyl-ACPmalonyl-[acyl-carrier-protein] C-acyltransferase (decarboxylating), EC 2.3.1.41
   9-methyl-decanoyl-ACP + H+ + Malonyl-[acyl-carrier protein] => 11-methyl-3-oxo-dodecanoyl-ACP + acyl carrier protein + CO2  (cytosol)
   Genes: BE06_RS05620 and BE06_RS05600

58. 11-methyl-3-oxo-dodecanoyl-ACPNADP+ oxidoreductase, EC 1.1.1.100
   11-methyl-3-oxo-dodecanoyl-ACP + H+ + NADPH <=> 11-methyl-3-hydroxy-dodecanoyl-ACP + NADP+  (cytosol)
   Genes: BE06_RS25285 or BE06_RS05610

59. 11-methyl-3-hydroxy-dodecanoyl-ACP hydro-lyase, EC 4.2.1.59
   11-methyl-3-hydroxy-dodecanoyl-ACP => 11-methyl-trans-dodec-2-enoyl-ACP + H2O  (cytosol)

60. 11-methyl-trans-dodec-2-enoyl-ACPNAD+ oxidoreductase (A-specific), EC 1.3.1.9
   11-methyl-trans-dodec-2-enoyl-ACP + H+ + NADH => 11-methyl-dodecanoyl-ACP + NAD+  (cytosol)
   Genes: BE06_RS06810

61. 4-methyl-3-oxo-hexanoyl-ACPmalonyl-[acyl-carrier-protein] C-acyltransferase (decarboxylating), EC 2.3.1.41
   2-methylbutanoyl-ACP,2-methylbutyryl-ACP + H+ + Malonyl-[acyl-carrier protein] => 4-methyl-3-oxo-hexanoyl-ACP + acyl carrier protein + CO2  (cytosol)
   Genes: BE06_RS05600 and BE06_RS05620

62. 4-methyl-3-oxo-hexanoyl-ACPNADP+ oxidoreductase, EC 1.1.1.100
   4-methyl-3-oxo-hexanoyl-ACP + H+ + NADPH <=> 4-methyl-3-hydroxy-hexanoyl-ACP + NADP+  (cytosol)
   Genes: BE06_RS05610 or BE06_RS25285

63. 4-methyl-3-hydroxy-hexanoyl-ACP hydro-lyase, EC 4.2.1.59
   4-methyl-3-hydroxy-hexanoyl-ACP => 4-methyl-trans-hex-2-enoyl-ACP + H2O  (cytosol)

64. 4-methyl-trans-hex-2-enoyl-ACPNAD+ oxidoreductase (A-specific), EC 1.3.1.9
   4-methyl-trans-hex-2-enoyl-ACP + H+ + NADH => 4-methyl-hexanoyl-ACP + NAD+  (cytosol)
   Genes: BE06_RS06810

65. 4-methyl-hexanoyl-ACPmalonyl-[acyl-carrier-protein] C-acyltransferase (decarboxylating), EC 2.3.1.41
   4-methyl-hexanoyl-ACP + H+ + Malonyl-[acyl-carrier protein] => 6-methyl-3-oxo-octanoyl-ACP + acyl carrier protein + CO2  (cytosol)
   Genes: BE06_RS05620 and BE06_RS05600

66. 6-methyl-3-oxo-octanoyl-ACPNADP+ oxidoreductase, EC 1.1.1.100
   6-methyl-3-oxo-octanoyl-ACP + H+ + NADPH <=> 6-methyl-3-hydroxy-octanoyl-ACP + NADP+  (cytosol)
   Genes: BE06_RS25285 or BE06_RS05610

67. 6-methyl-3-hydroxy-octanoyl-ACP hydro-lyase, EC 4.2.1.59
   6-methyl-3-hydroxy-octanoyl-ACP => 6-methyl-trans-oct-2-enoyl-ACP + H2O  (cytosol)

68. 6-methyl-trans-oct-2-enoyl-ACPNAD+ oxidoreductase (A-specific), EC 1.3.1.9
   6-methyl-trans-oct-2-enoyl-ACP + H+ + NADH => 6-methyl-octanoyl-ACP + NAD+  (cytosol)
   Genes: BE06_RS06810

69. 6-methyl-octanoyl-ACPmalonyl-[acyl-carrier-protein] C-acyltransferase (decarboxylating), EC 2.3.1.41
   6-methyl-octanoyl-ACP + H+ + Malonyl-[acyl-carrier protein] => 8-methyl-3-oxo-decanoyl-ACP + acyl carrier protein + CO2  (cytosol)
   Genes: BE06_RS05620 and BE06_RS05600

70. 8-methyl-3-oxo-decanoyl-ACPNADP+ oxidoreductase, EC 1.1.1.100
   8-methyl-3-oxo-decanoyl-ACP + H+ + NADPH <=> 8-methyl-3-hydroxy-decanoyl-ACP + NADP+  (cytosol)
   Genes: BE06_RS25285 or BE06_RS05610

71. 8-methyl-3-hydroxy-decanoyl-ACP hydro-lyase, EC 4.2.1.59
   8-methyl-3-hydroxy-decanoyl-ACP => 8-methyl-trans-dec-2-enoyl-ACP + H2O  (cytosol)

72. 8-methyl-trans-dec-2-enoyl-ACPNAD+ oxidoreductase (A-specific), EC 1.3.1.9
   8-methyl-trans-dec-2-enoyl-ACP + H+ + NADH => 8-methyl-decanoyl-ACP + NAD+  (cytosol)
   Genes: BE06_RS06810

73. 8-methyl-decanoyl-ACPmalonyl-[acyl-carrier-protein] C-acyltransferase (decarboxylating), EC 2.3.1.41
   8-methyl-decanoyl-ACP + H+ + Malonyl-[acyl-carrier protein] => 10-methyl-3-oxo-dodecanoyl-ACP + acyl carrier protein + CO2  (cytosol)
   Genes: BE06_RS05620 and BE06_RS05600

74. 10-methyl-3-oxo-dodecanoyl-ACPNADP+ oxidoreductase, EC 1.1.1.100
   10-methyl-3-oxo-dodecanoyl-ACP + H+ + NADPH <=> 10-methyl-3-hydroxy-dodecanoyl-ACP + NADP+  (cytosol)
   Genes: BE06_RS25285 or BE06_RS05610

75. 10-methyl-3-hydroxy-dodecanoyl-ACP hydro-lyase, EC 4.2.1.59
   10-methyl-3-hydroxy-dodecanoyl-ACP => 10-methyl-trans-dodec-2-enoyl-ACP + H2O  (cytosol)

76. 10-methyl-trans-dodec-2-enoyl-ACPNAD+ oxidoreductase (A-specific), EC 1.3.1.9
   10-methyl-trans-dodec-2-enoyl-ACP + H+ + NADH => 10-methyl-dodecanoyl-ACP + NAD+  (cytosol)
   Genes: BE06_RS06810

77. 4-methyl-pentanoyl-ACPmalonyl-[acyl-carrier-protein] C-acyltransferase (decarboxylating), EC 2.3.1.41
   4-methyl-pentanoyl-ACP + H+ + Malonyl-[acyl-carrier protein] => 6-methyl-3-oxo-heptanoyl-ACP + acyl carrier protein + CO2  (cytosol)
   Genes: BE06_RS05620 and BE06_RS05600

78. 6-methyl-3-oxo-heptanoyl-ACPNADP+ oxidoreductase, EC 1.1.1.100
   6-methyl-3-oxo-heptanoyl-ACP + H+ + NADPH <=> 6-methyl-3-hydroxy-heptanoyl-ACP + NADP+  (cytosol)
   Genes: BE06_RS25285 or BE06_RS05610

79. 3-oxoacyl-[acyl-carrier-protein] synthase (n-C6:0), EC 2.3.1.41
   Butyryl-ACP (n-C4:0ACP) + H+ + Malonyl-[acyl-carrier protein] => 3-Oxohexanoyl-[acyl-carrier protein] + acyl carrier protein + CO2  (cytosol)
   Genes: (BE06_RS05620 and BE06_RS05600) or BE06_RS14475

80. 3-oxoacyl-[acyl-carrier-protein] reductase (n-C6:0), EC 1.1.1.100
   3-Oxohexanoyl-[acyl-carrier protein] + H+ + NADPH <=> (R)-3-Hydroxyhexanoyl-[acyl-carrier protein] + NADP+  (cytosol)
   Genes: BE06_RS05610 or BE06_RS25285

81. 3-hydroxyacyl-[acyl-carrier-protein] dehydratase (n-C6:0), EC 4.2.1.59
   (R)-3-Hydroxyhexanoyl-[acyl-carrier protein] => H2O + trans-Hex-2-enoyl-[acyl-carrier protein]  (cytosol)

82. enoyl-[acyl-carrier-protein] reductase (NADH) (n-C6:0), EC 1.3.1.9
   H+ + NADH + trans-Hex-2-enoyl-[acyl-carrier protein] => Hexanoyl-ACP (n-C6:0ACP) + NAD+  (cytosol)
   Genes: BE06_RS06810

83. 3-oxoacyl-[acyl-carrier-protein] synthase (n-C8:0), EC 2.3.1.41
   H+ + Hexanoyl-ACP (n-C6:0ACP) + Malonyl-[acyl-carrier protein] => 3-Oxooctanoyl-[acyl-carrier protein] + acyl carrier protein + CO2  (cytosol)
   Genes: (BE06_RS05600 and BE06_RS05620) or BE06_RS14475

84. 3-oxoacyl-[acyl-carrier-protein] reductase (n-C8:0), EC 1.1.1.100
   3-Oxooctanoyl-[acyl-carrier protein] + H+ + NADPH <=> (R)-3-Hydroxyoctanoyl-[acyl-carrier protein] + NADP+  (cytosol)
   Genes: BE06_RS05610 or BE06_RS25285

85. 3-hydroxyacyl-[acyl-carrier-protein] dehydratase (n-C8:0), EC 4.2.1.59
   (R)-3-Hydroxyoctanoyl-[acyl-carrier protein] => H2O + trans-Oct-2-enoyl-[acyl-carrier protein]  (cytosol)

86. enoyl-[acyl-carrier-protein] reductase (NADH) (n-C8:0), EC 1.3.1.9
   H+ + NADH + trans-Oct-2-enoyl-[acyl-carrier protein] => NAD+ + Octanoyl-ACP (n-C8:0ACP)  (cytosol)
   Genes: BE06_RS06810

87. 6-methyl-heptanoyl-ACPmalonyl-[acyl-carrier-protein] C-acyltransferase (decarboxylating), EC 2.3.1.41
   6-methyl-heptanoyl-ACP + H+ + Malonyl-[acyl-carrier protein] => 8-methyl-3-oxo-nonanoyl-ACP + acyl carrier protein + CO2  (cytosol)
   Genes: BE06_RS05620 and BE06_RS05600

88. 8-methyl-3-oxo-nonanoyl-ACPNADP+ oxidoreductase, EC 1.1.1.100
   8-methyl-3-oxo-nonanoyl-ACP + H+ + NADPH <=> 8-methyl-3-hydroxy-nonanoyl-ACP + NADP+  (cytosol)
   Genes: BE06_RS25285 or BE06_RS05610

89. 8-methyl-nonanoyl-ACPmalonyl-[acyl-carrier-protein] C-acyltransferase (decarboxylating), EC 2.3.1.41
   8-methyl-nonanoyl-ACP + H+ + Malonyl-[acyl-carrier protein] => 10-methyl-3-oxo-undecanoyl-ACP + acyl carrier protein + CO2  (cytosol)
   Genes: BE06_RS05620 and BE06_RS05600

90. 10-methyl-3-oxo-undecanoyl-ACPNADP+ oxidoreductase, EC 1.1.1.100
   10-methyl-3-oxo-undecanoyl-ACP + H+ + NADPH <=> 10-methyl-3-hydroxy-undecanoyl-ACP + NADP+  (cytosol)
   Genes: BE06_RS05610 or BE06_RS25285

91. beta-ketoacyl-ACP synthase, EC 2.3.1.41
   Acetyl-ACP + H+ + Malonyl-[acyl-carrier protein] => acyl carrier protein + Acetoacetyl-ACP + CO2  (cytosol)
   Genes: (BE06_RS05600 and BE06_RS05620) or BE06_RS14475

92. 3-oxoacyl-[acyl-carrier-protein] reductase (n-C4:0), EC 1.1.1.100
   Acetoacetyl-ACP + H+ + NADPH <=> (3R)-3-Hydroxyacyl-[acyl-carrier protein] + NADP+  (cytosol)
   Genes: BE06_RS05610 or BE06_RS25285

93. 3-hydroxyacyl-[acyl-carrier-protein] dehydratase (n-C4:0), EC 4.2.1.59
   (3R)-3-Hydroxyacyl-[acyl-carrier protein] => But-2-enoyl-[acyl-carrier protein] + H2O  (cytosol)

94. enoyl-[acyl-carrier-protein] reductase (NADH) (n-C4:0), EC 1.3.1.9
   But-2-enoyl-[acyl-carrier protein] + H+ + NADH => Butyryl-ACP (n-C4:0ACP) + NAD+  (cytosol)
   Genes: BE06_RS06810

95. 12-methyl-trans-tridec-2-enoyl-ACPNAD+ oxidoreductase (A-specific), EC 1.3.1.9
   12-methyl-trans-tridec-2-enoyl-ACP + H+ + NADH => 12-methyl-tridecanoyl-ACP + NAD+  (cytosol)
   Genes: BE06_RS06810

96. 14-methyl-trans-pentadec-2-enoyl-ACPNAD+ oxidoreductase (A-specific), EC 1.3.1.9
   14-methyl-trans-pentadec-2-enoyl-ACP + H+ + NADH => 14-methyl-pentadecanoyl-ACP + NAD+  (cytosol)
   Genes: BE06_RS06810

97. 4-methyl-trans-pent-2-enoyl-ACPNAD+ oxidoreductase (A-specific), EC 1.3.1.9
   4-methyl-trans-pent-2-enoyl-ACP + H+ + NADH => 4-methyl-pentanoyl-ACP + NAD+  (cytosol)
   Genes: BE06_RS06810

98. 6-methyl-trans-hept-2-enoyl-ACPNAD+ oxidoreductase (A-specific), EC 1.3.1.9
   6-methyl-trans-hept-2-enoyl-ACP + H+ + NADH => 6-methyl-heptanoyl-ACP + NAD+  (cytosol)
   Genes: BE06_RS06810

99. 8-methyl-trans-non-2-enoyl-ACPNAD+ oxidoreductase (A-specific), EC 1.3.1.9
   8-methyl-trans-non-2-enoyl-ACP + H+ + NADH => 8-methyl-nonanoyl-ACP + NAD+  (cytosol)
   Genes: BE06_RS06810

100. 3-hydroxyacyl-CoA dehydratase (3-hydroxyisobutyryl-CoA), EC 4.2.1.17
   2-Methylprop-2-enoyl-CoA + H2O => (S)-3-Hydroxyisobutyryl-CoA  (cytosol)
   Genes: BE06_RS14570 or BE06_RS22845

101. 3-hydroxyacyl-CoA ((R)-3-hydroxybutanoyl-CoA), EC 4.2.1.55
   (R)-3-hydroxybutanoyl-CoA(4-) <=> crotonoyl-CoA(4-) + H2O  (cytosol)
   Genes: BE06_RS25275

102. 3-hydroxyacyl-CoA dehydratase (3-hydroxybutanoyl-CoA), EC 4.2.1.17
   (S)-3-hydroxybutanoyl-CoA(4-) <=> crotonoyl-CoA(4-) + H2O  (cytosol)
   Genes: BE06_RS14570 or BE06_RS22845

103. 2-Methylprop-2-enoyl-CoA (2-Methylbut-2-enoyl-CoA), EC 4.2.1.17
   2-methylcrotonoyl-CoA(4-) + H2O <=> (2S,3S)-3-hydroxy-2-methylbutanoyl-CoA(4-)  (cytosol)
   Genes: BE06_RS22845 or BE06_RS14570

104. 3-hydroxyacyl-CoA dehydrogenase (2-Methylacetoacetyl-CoA), EC 1.1.1.35
   (2S,3S)-3-hydroxy-2-methylbutanoyl-CoA(4-) + NAD+ <=> 2-methylacetoacetyl-CoA(4-) + H+ + NADH  (cytosol)
   Genes: (unknown gene and (BE06_RS22845 or BE06_RS14570)) or (BE06_RS14570 or BE06_RS22845)

105. Fatty-Acid- Coenzyme A Ligase (Tetradecanoate), EC 6.2.1.3
   ATP + CoA + tetradecanoate (n-C14:0) => AMP + Diphosphate + Tetradecanoyl-CoA (n-C14:0CoA)  (cytosol)
   Genes: WP_001295492.1 or BE06_RS10975

106. C160 Fatty Acid Activation, EC 6.2.1.3
   ATP + CoA + Hexadecanoate (n-C16:0) => AMP + Palmitoyl-CoA (n-C16:0CoA) + Diphosphate  (cytosol)
   Genes: BE06_RS10975 or WP_001295492.1

107. Fatty-Acid- Coenzyme A Ligase (Hexadecenoate)
   ATP + CoA + Hexadecenoate (n-C16:1) <=> AMP + Hexadecenoyl-CoA (n-C16:1CoA) + Diphosphate  (cytosol)
   Genes: BE06_RS10975 or WP_001295492.1

108. C180 Fatty Acid Activation, EC 6.2.1.3
   ATP + CoA + octadecanoate (n-C18:0) => AMP + Diphosphate + Stearoyl-CoA (n-C18:0CoA)  (cytosol)
   Genes: BE06_RS10975 or WP_001295492.1

109. C181 Fatty Acid Activation, EC 6.2.1.3
   ATP + CoA + octadecenoate (n-C18:1) => AMP + Octadecenoyl-CoA (n-C18:1CoA) + Diphosphate  (cytosol)
   Genes: BE06_RS10975 or WP_001295492.1

110. fatty-acid--CoA ligase (ANTEISO15), EC 6.2.1.3
   ATP + CoA + Fatty acid (Anteiso-C15:0) <=> fa4coa,Anteiso-C15:0 CoA Anteisopentadecanoyl-CoA + AMP + Diphosphate  (cytosol)
   Genes: WP_001295492.1 or BE06_RS10975

111. fatty-acid--CoA ligase (ANTEISO17), EC 6.2.1.3
   ATP + CoA + Fatty acid (Anteiso-C17:0) <=> fa12coa,Anteiso-C17:0 CoA Anteisoheptadecanoyl-CoA + AMP + Diphosphate  (cytosol)
   Genes: WP_001295492.1 or BE06_RS10975

112. fatty-acid--CoA ligase (ISO14), EC 6.2.1.3
   ATP + CoA + Fatty acid (Iso-C14:0) <=> AMP + fa1coa,Iso-C14:0 CoA Isotetradecanoyl-CoA + Diphosphate  (cytosol)
   Genes: BE06_RS10975 or WP_001295492.1

113. fatty-acid--CoA ligase (ISO15), EC 6.2.1.3
   ATP + CoA + Fatty acid (Iso-C15:0) <=> AMP + fa3coa,Iso-C15:0 CoA Isopentadecanoyl-CoA + Diphosphate  (cytosol)
   Genes: WP_001295492.1 or BE06_RS10975

114. fatty-acid--CoA ligase (ISO16), EC 6.2.1.3
   ATP + CoA + Fatty acid (iso-C16:0) <=> AMP + fa6coa,Iso-C16:0 CoA Isohexadecanoyl-CoA + Diphosphate  (cytosol)
   Genes: WP_001295492.1 or BE06_RS10975

115. fatty-acid--CoA ligase (ISO17), EC 6.2.1.3
   ATP + CoA + Fatty acid (Iso-C17:0) <=> AMP + fa11coa, Iso-C17:0 CoA Isoheptadecanoyl-CoA + Diphosphate  (cytosol)
   Genes: WP_001295492.1 or BE06_RS10975

116. 3-hydroxyacyl-CoA dehydrogenase (acetoacetyl-CoA), EC 1.1.1.35
   Acetoacetyl-CoA + H+ + NADH <=> (S)-3-hydroxybutanoyl-CoA(4-) + NAD+  (cytosol)
   Genes: ((BE06_RS22845 or BE06_RS14570) and unknown gene) or (BE06_RS14570 or BE06_RS22845)

117. 3-hydroxyacyl-CoA dehydrogenase (3-oxohexanoyl-CoA), EC 1.1.1.35
   3-Oxohexanoyl-CoA + H+ + NADH <=> (S)-3-Hydroxyhexanoyl-CoA + NAD+  (cytosol)
   Genes: (unknown gene and (BE06_RS22845 or BE06_RS14570)) or (BE06_RS14570 or BE06_RS22845)

118. 3-hydroxyacyl-CoA dehydrogenase (3-oxooctanoyl-CoA), EC 1.1.1.35
   3-Oxooctanoyl-CoA + H+ + NADH <=> (S)-3-Hydroxyoctanoyl-CoA + NAD+  (cytosol)
   Genes: (unknown gene and (BE06_RS22845 or BE06_RS14570)) or (BE06_RS14570 or BE06_RS22845)

119. 3-hydroxyacyl-CoA dehydratase (3-hydroxyoctanoyl-CoA), EC 4.2.1.17
   (S)-3-Hydroxyoctanoyl-CoA <=> H2O + trans-Oct-2-enoyl-CoA  (cytosol)
   Genes: BE06_RS22845 or BE06_RS14570

120. 3-hydroxyacyl-CoA dehydrogenase (3-oxodecanoyl-CoA), EC 1.1.1.35
   3-Oxodecanoyl-CoA + H+ + NADH <=> (S)-3-Hydroxydecanoyl-CoA + NAD+  (cytosol)
   Genes: ((BE06_RS14570 or BE06_RS22845) and unknown gene) or (BE06_RS22845 or BE06_RS14570)

121. 3-hydroxyacyl-CoA dehydratase (3-hydroxydecanoyl-CoA), EC 4.2.1.17
   (S)-3-Hydroxydecanoyl-CoA <=> trans-Dec-2-enoyl-CoA + H2O  (cytosol)
   Genes: BE06_RS22845 or BE06_RS14570

122. 3-hydroxyacyl-CoA dehydrogenase (3-oxododecanoyl-CoA), EC 1.1.1.35
   3-Oxododecanoyl-CoA + H+ + NADH <=> (S)-3-Hydroxydodecanoyl-CoA + NAD+  (cytosol)
   Genes: ((BE06_RS14570 or BE06_RS22845) and unknown gene) or (BE06_RS22845 or BE06_RS14570)

123. 3-hydroxyacyl-CoA dehydratase (3-hydroxydodecanoyl-CoA), EC 4.2.1.17
   (S)-3-Hydroxydodecanoyl-CoA <=> trans-Dodec-2-enoyl-CoA + H2O  (cytosol)
   Genes: BE06_RS14570 or BE06_RS22845

124. 3-hydroxyacyl-CoA dehydrogenase (3-oxotetradecanoyl-CoA), EC 1.1.1.35
   3-Oxotetradecanoyl-CoA + H+ + NADH <=> (S)-3-Hydroxytetradecanoyl-CoA + NAD+  (cytosol)
   Genes: ((BE06_RS22845 or BE06_RS14570) and unknown gene) or (BE06_RS14570 or BE06_RS22845)

125. 3-hydroxyacyl-CoA dehydratase (3-hydroxytetradecanoyl-CoA), EC 4.2.1.17
   (S)-3-Hydroxytetradecanoyl-CoA <=> H2O + trans-Tetradec-2-enoyl-CoA  (cytosol)
   Genes: BE06_RS22845 or BE06_RS14570

126. 3-hydroxyacyl-CoA dehydrogenase (3-oxohexadecanoyl-CoA), EC 1.1.1.35
   3-oxopalmitoyl-CoA(4-) + H+ + NADH <=> (S)-3-Hydroxyhexadecanoyl-CoA + NAD+  (cytosol)
   Genes: ((BE06_RS22845 or BE06_RS14570) and unknown gene) or (BE06_RS22845 or BE06_RS14570)

127. 3-hydroxyacyl-CoA dehydratase (3-hydroxyhexadecanoyl-CoA), EC 4.2.1.17
   (S)-3-Hydroxyhexadecanoyl-CoA <=> H2O + trans-Hexadec-2-enoyl-CoA  (cytosol)
   Genes: BE06_RS14570 or BE06_RS22845

128. 3-hydroxyadipyl-CoA dehydrogenase (NADH), EC 1.1.1.35
   (3S)-3-Hydroxyadipyl-CoA + NAD+ => H+ + NADH + 3-Oxoadipyl-CoA  (cytosol)
   Genes: (unknown gene and (BE06_RS22845 or BE06_RS14570)) or (BE06_RS22845 or BE06_RS14570)

129. Palmitoyl Coenzyme A Hydrolase
   docosanoylcoa + H2O <=> CoA + Behenic acid + H+  (cytosol)
   Genes: BE06_RS13655 or BE06_RS08635

130. Palmitoyl Coenzyme A Hydrolase, EC 3.1.2.2
   H2O + tetracosanoyl-CoA (n-C24:0CoA) <=> CoA + H+ + lignocerate  (cytosol)
   Genes: BE06_RS08635 or BE06_RS13655

131. RE3237
   H2O + nervonyl coenzyme A <=> CoA + H+ + nervonate  (cytosol)
   Genes: BE06_RS13655 or BE06_RS08635

132. RE3238
   11-cis-eicosenoyl-CoA + H2O <=> Eicosenoic acid + CoA + H+  (cytosol)
   Genes: BE06_RS13655 or BE06_RS08635

133. RE3239
   cis-13-docosenoyl-CoA + H2O <=> CoA + docosenoic acid (C22:1) + H+  (cytosol)
   Genes: BE06_RS13655 or BE06_RS08635